AGORA2 Campylobacter jejuni subsp jejuni 2008 831: Phenylpropanoid biosynthesis
Organism: Campylobacter jejuni subsp jejuni 2008 831
4 reactions and 2 genes.

1. Coniferyl aldehyde:NADP oxidoreductase
   Coniferaldehyde + H2O + NADP+ <-> Ferulate + 2 H+ + NADPH  (cytosol)
   Genes: CJE161_RS03510 or WP_002904374.1

2. Coniferyl aldehyde:NAD oxidoreductase
   Coniferaldehyde + H2O + NAD+ <-> Ferulate + 2 H+ + NADH  (cytosol)
   Genes: CJE161_RS03510 or WP_002904374.1

3. sinapoyl aldehyde:NADP oxidoreductase
   H2O + NADP+ + Sinapaldehyde <-> 2 H+ + NADPH + Sinapate  (cytosol)
   Genes: WP_002904374.1 or CJE161_RS03510

4. sinapoyl aldehyde:NAD oxidoreductase
   H2O + NAD+ + Sinapaldehyde <-> 2 H+ + NADH + Sinapate  (cytosol)
   Genes: CJE161_RS03510 or WP_002904374.1

Genes: CJE161_RS03510, WP_002904374.1